SRR9220738.asm1 (Gibbons-Lab/2021_microbiome_course_data): Iron uptake and metabolism
Organism: an organism or community that the file does not name
6 reactions and 2 genes.
The model file names no subsystems; reactions are grouped by the subsystem or pathway that their identifiers have in BiGG, VMH, KEGG or MetaCyc, so a group may be only a fragment of its pathway.

1. Iron transport from ferric dicitrate via ABC system  periplasm (FE3DCIT2abcpp)
   ATP [cytosol] + Fe(III)dicitrate [periplasm] + H2O [cytosol] → ADP [cytosol] + Fe(III)dicitrate [cytosol] + H+ [cytosol] + Phosphate [cytosol]
   Genes: k141_7_56

2. Ferric dicitrate chelation (FE3DCITCH)
   2 Citrate + Iron (Fe3+) ⇌ Fe(III)dicitrate  (cytosol)
   Genes: none (spontaneous)

3. Ferrypioverdine  Pputida specific  Ton dependent transport (FE3PYOVD2tonex)
   Ferrypyoverdine P putida KT2440 specific [extracellular space] + H+ [periplasm] → Ferrypyoverdine P putida KT2440 specific [periplasm] + H+ [cytosol]

4. Ferrypyoverdine  dissociation reduction  Pputida specific (FE3PYOVDDR2)
   2 Ferrypyoverdine P putida KT2440 specific + Reduced pyrroloquinoline-quinone ⇌ 2 Fe2+ + 2 H+ + Pyrroloquinoline-quinone + 2 Pyoverdine P putida specific  (periplasm)

5. Pyoverdine export system (PYOVD2tex)
   ATP [cytosol] + H2O [cytosol] + Pyoverdine P putida specific [periplasm] → ADP [cytosol] + H+ [cytosol] + Phosphate [cytosol] + Pyoverdine P putida specific [extracellular space]
   Genes: k141_35_18

6. Ferripyoverdine complex formation  P putida KT2440 specific (FE3PYOVDL2)
   Iron (Fe3+) + Pyoverdine P putida specific ⇌ Ferrypyoverdine P putida KT2440 specific  (extracellular space)
   Genes: none (spontaneous)